Fatty acid biosynthesis in Saccharomyces cerevisiae S288C
Subsystem of The Consensus Genome-Scale Metabolic Model of Yeast (hongzhonglu/digital_cell_course), a genome-scale metabolic model of Saccharomyces cerevisiae S288C. It holds 20 reactions and 11 genes.

reaction | equation | compartment | EC | gene rule | PMID
acetyl-CoA ACP transacylase | acetyl-CoA + ACP1 ⇌ acetyl-ACP + CoA | mitochondrion | - | ACP1 [YKL192C] | 15387819
acetyl-CoA carboxylase, reaction | acetyl-CoA + ATP + bicarbonate → ADP + H+ + malonyl-CoA + phosphate | cytoplasm | 6.3.4.14 | BPL1 [YDL141W] and ACC1 [YNR016C] | -
fatty-acyl-CoA synthase (n-C16:0CoA) | acetyl-CoA + 21 H+ + 7 malonyl-CoA + 14 NADPH → 7 CO2 + 7 CoA + 7 H2O + 14 NADP(+) + palmitoyl-CoA | cytoplasm | 2.3.1.86 | FAS1 [YKL182W] and FAS2 [YPL231W] | 22345606
fatty-acyl-CoA synthase (n-C18:0CoA) | acetyl-CoA + 24 H+ + 8 malonyl-CoA + 16 NADPH → 8 CO2 + 8 CoA + 8 H2O + 16 NADP(+) + stearoyl-CoA | cytoplasm | 2.3.1.86 | FAS1 [YKL182W] and FAS2 [YPL231W] | 22345606
malonyl-CoA-ACP transacylase | malonyl-CoA + ACP1 ⇌ carboxyacetyl-ACP + CoA | mitochondrion | 2.3.1.39 | ACP1 [YKL192C] and MCT1 [YOR221C] | 15387819
3-oxoacyl-ACP reductase (3-hydroxybutanoyl-ACP) | H+ + NADPH + acetoacetyl-ACP → NADP(+) + 3-hydroxybutanoyl-ACP | mitochondrion | 1.1.1.100 | OAR1 [YKL055C] | 9388293
3-oxoacyl-ACP reductase (3-hydroxyhexanoyl-ACP) | H+ + NADPH + 3-oxo-hexanoyl-ACP → NADP(+) + 3-hydroxyhexanoyl-ACP | mitochondrion | 1.1.1.100 | OAR1 [YKL055C] | 9388293
3-oxoacyl-ACP reductase (3-hydroxyoctanoyl-ACP) | H+ + NADPH + 3-oxo-octanoyl-ACP → NADP(+) + 3-hydroxyoctanoyl-ACP | mitochondrion | 1.1.1.100 | OAR1 [YKL055C] | 9388293
fatty-acid--CoA ligase (tetradecanoate), ER membrane | CoA + ATP + myristate ⇌ myristoyl-CoA + AMP + diphosphate | endoplasmic reticulum membrane | 6.2.1.3 | FAA4 [YMR246W] or FAA1 [YOR317W] | 22345606
fatty-acid--CoA ligase (hexadecanoate), ER membrane | CoA + ATP + palmitate ⇌ palmitoyl-CoA + AMP + diphosphate | endoplasmic reticulum membrane | 6.2.1.3 | FAA4 [YMR246W] or FAA1 [YOR317W] | 22345606
fatty-acid--CoA ligase (hexadecenoate), ER membrane | CoA + ATP + palmitoleate ⇌ palmitoleoyl-CoA(4-) + AMP + diphosphate | endoplasmic reticulum membrane | 6.2.1.3 | FAA4 [YMR246W] or FAA1 [YOR317W] | 22345606
fatty-acid--CoA ligase (octadecanoate), ER membrane | CoA + ATP + stearate ⇌ stearoyl-CoA + AMP + diphosphate | endoplasmic reticulum membrane | 6.2.1.3 | FAA4 [YMR246W] or FAA1 [YOR317W] | 22345606
fatty-acid--CoA ligase (octadecenoate), ER membrane | CoA + ATP + oleate ⇌ oleoyl-CoA + AMP + diphosphate | endoplasmic reticulum membrane | 6.2.1.3 | FAA4 [YMR246W] or FAA1 [YOR317W] | 22345606
fatty-acid--CoA ligase (tetradecanoate), lipid particle | CoA + ATP + myristate ⇌ diphosphate + AMP + myristoyl-CoA | lipid particle | 6.2.1.3 | FAA4 [YMR246W] or FAA1 [YOR317W] | 22345606
fatty-acid--CoA ligase (hexadecanoate), lipid particle | CoA + ATP + palmitate ⇌ diphosphate + AMP + palmitoyl-CoA | lipid particle | 6.2.1.3 | FAA4 [YMR246W] or FAA1 [YOR317W] | 22345606
fatty-acid--CoA ligase (hexadecenoate), lipid particle | CoA + ATP + palmitoleate ⇌ diphosphate + AMP + palmitoleoyl-CoA(4-) | lipid particle | 6.2.1.3 | FAA4 [YMR246W] or FAA1 [YOR317W] | 22345606
fatty-acid--CoA ligase (octadecanoate), lipid particle | CoA + ATP + stearate ⇌ diphosphate + AMP + stearoyl-CoA | lipid particle | 6.2.1.3 | FAA4 [YMR246W] or FAA1 [YOR317W] | 22345606
fatty-acid--CoA ligase (octadecenoate), lipid particle | CoA + ATP + oleate ⇌ diphosphate + AMP + oleoyl-CoA | lipid particle | 6.2.1.3 | FAA4 [YMR246W] or FAA1 [YOR317W] | 22345606
fatty-acid--CoA ligase (octadecanoate), peroxisome | ATP + CoA + stearate ⇌ AMP + diphosphate + stearoyl-CoA | peroxisome | 6.2.1.3 | FAA2 [YER015W] | 22345606
long-chain-fatty-acid---CoA ligase | ATP + CoA + (9Z,12Z)-octadecadienoate → AMP + diphosphate + trans-2,cis-9-octadecadienoyl-CoA | cytoplasm | 6.2.1.3 | FAA1 [YOR317W] or FAA2 [YER015W] or FAA4 [YMR246W] or FAA3 [YIL009W] | -